A KEGG organism pathway
Organism: Rhodopseudomonas sp. P1 (Prokaryotes > Bacteria > Alphaproteobacteria > Rhodopseudomonas)
Genes are placed on KEGG's reference pathway by orthology. The organism may not use every step.
Only part of this genome's gene assignments is listed here.

Reaction sequence 1 (genes listed for only part of it)
1) Pyruvate => (S)-2-Acetolactate. (S)-2-Acetolactate + CO2 <=> 2 Pyruvate (R00226, EC 2.2.1.6). Catalysed by acetolactate synthase I/III small subunit: ilvN (LRC39_10290).
2) (S)-2-Acetolactate <=> 3-Hydroxy-3-methyl-2-oxobutanoic acid (R05071, EC 1.1.1.86). Catalysed by ketol-acid reductoisomerase: ilvC (LRC39_10305).
3) 3-Hydroxy-3-methyl-2-oxobutanoic acid <=> (R)-2,3-Dihydroxy-3-methylbutanoate. (R)-2,3-Dihydroxy-3-methylbutanoate + NADP+ <=> 3-Hydroxy-3-methyl-2-oxobutanoic acid + NADPH + H+ (R04440, EC 1.1.1.86). Catalysed by ketol-acid reductoisomerase: ilvC.
* Alternative to steps 2-3: (S)-2-Acetolactate => (R)-2,3-Dihydroxy-3-methylbutanoate. (R)-2,3-Dihydroxy-3-methylbutanoate + NADP+ <=> (S)-2-Acetolactate + NADPH + H+ (R04439, EC 1.1.1.86). Catalysed by ketol-acid reductoisomerase: ilvC.
4) (R)-2,3-Dihydroxy-3-methylbutanoate => 3-Methyl-2-oxobutanoic acid. Reaction R04441.
5) 3-Methyl-2-oxobutanoic acid => L-Valine. L-Valine + 2-Oxoglutarate <=> 3-Methyl-2-oxobutanoic acid + L-Glutamate (R01214, EC 2.6.1.42). Catalysed by branched-chain amino acid aminotransferase: LRC39_22095.
6) New starting compound: 2-Oxobutanoate => (S)-2-Aceto-2-hydroxybutanoate. Pyruvate + 2-Oxobutanoate <=> (S)-2-Aceto-2-hydroxybutanoate + CO2 (R08648, EC 2.2.1.6). Catalysed by acetolactate synthase I/III small subunit: ilvN.
7) (S)-2-Aceto-2-hydroxybutanoate <=> (R)-3-Hydroxy-3-methyl-2-oxopentanoate (R05069, EC 1.1.1.86). Catalysed by ketol-acid reductoisomerase: ilvC.
8) (R)-3-Hydroxy-3-methyl-2-oxopentanoate <=> (R)-2,3-Dihydroxy-3-methylpentanoate. (R)-2,3-Dihydroxy-3-methylpentanoate + NADP+ <=> (R)-3-Hydroxy-3-methyl-2-oxopentanoate + NADPH + H+ (R05068, EC 1.1.1.86). Catalysed by ketol-acid reductoisomerase: ilvC.
9) (R)-2,3-Dihydroxy-3-methylpentanoate => (S)-3-Methyl-2-oxopentanoic acid. Reaction R05070.
10) (S)-3-Methyl-2-oxopentanoic acid => L-Isoleucine. L-Isoleucine + 2-Oxoglutarate <=> (S)-3-Methyl-2-oxopentanoic acid + L-Glutamate (R02199, EC 2.6.1.42). Catalysed by branched-chain amino acid aminotransferase: LRC39_22095.

Reaction sequence 2 (genes listed for only part of it)
1) 3-Methyl-2-oxobutanoic acid + Acetyl-CoA => alpha-Isopropylmalate. Reaction R01213.
2) alpha-Isopropylmalate <=> (2R,3S)-3-Isopropylmalate. alpha-Isopropylmalate <=> 2-Isopropylmaleate + H2O (R03968, EC 4.2.1.33). Catalysed by 3-isopropylmalate/(R)-2-methylmalate dehydratase large subunit: leuC (LRC39_01220); 3-isopropylmalate/(R)-2-methylmalate dehydratase small subunit: leuD (LRC39_01190). Then: (2R,3S)-3-Isopropylmalate <=> 2-Isopropylmaleate + H2O (R04001, EC 4.2.1.33). Catalysed by 3-isopropylmalate/(R)-2-methylmalate dehydratase large subunit: leuC; 3-isopropylmalate/(R)-2-methylmalate dehydratase small subunit: leuD.
3) (2R,3S)-3-Isopropylmalate => 4-Methyl-2-oxopentanoate. (2R,3S)-3-Isopropylmalate + NAD+ <=> (2S)-2-Isopropyl-3-oxosuccinate + NADH + H+ (R04426, EC 1.1.1.85). Catalysed by 3-isopropylmalate dehydrogenase: leuB (LRC39_01150). Then: 4-Methyl-2-oxopentanoate + CO2 <=> (2S)-2-Isopropyl-3-oxosuccinate (R01652). Non-enzymatic.

Reaction sequence 3 (genes listed for only part of it)
1) Pyruvate => (R)-2-Methylmalate. Reaction R07399.
2) (R)-2-Methylmalate => 2-Methylmaleate. (R)-2-Methylmalate <=> 2-Methylmaleate + H2O (R03896, EC 4.2.1.35). Catalysed by 3-isopropylmalate/(R)-2-methylmalate dehydratase large subunit: leuC; 3-isopropylmalate/(R)-2-methylmalate dehydratase small subunit: leuD.
3) 2-Methylmaleate => D-erythro-3-Methylmalate. 2-Methylmaleate + H2O <=> D-erythro-3-Methylmalate (R03898, EC 4.2.1.35). Catalysed by 3-isopropylmalate/(R)-2-methylmalate dehydratase large subunit: leuC; 3-isopropylmalate/(R)-2-methylmalate dehydratase small subunit: leuD.
4) D-erythro-3-Methylmalate => 2-Oxobutanoate. 2-Oxobutanoate + CO2 + NADH + H+ <=> D-erythro-3-Methylmalate + NAD+ (R00994, EC 1.1.1.85). Catalysed by 3-isopropylmalate dehydrogenase: leuB.

Further reactions
* L-Leucine <=> 4-Methyl-2-oxopentanoate. L-Leucine + 2-Oxoglutarate <=> 4-Methyl-2-oxopentanoate + L-Glutamate (R01090, EC 2.6.1.42). Catalysed by branched-chain amino acid aminotransferase: LRC39_22095.

This pathway is Valine, leucine and isoleucine biosynthesis - Rhodopseudomonas sp. P1.
KEGG pathway rhoe00290
Class: Metabolism > Amino acid metabolism

Modules complete in this genome
* Valine/isoleucine biosynthesis, pyruvate => valine / 2-oxobutanoate => isoleucine (M00019)
* Isoleucine biosynthesis, threonine => 2-oxobutanoate => isoleucine (M00570)
* Leucine biosynthesis, 2-oxoisovalerate => 2-oxoisocaproate (M00432)
